A KEGG organism pathway
Organism: Fusarium oxysporum (Eukaryotes > Fungi > Ascomycetes > Sordariomycetes) (part 6 of 10)
Derived from the reference map by orthology, which does not show that the pathway is active here.

Further reactions
* trans-Anhydromevalonate 5-phosphate <=> Isopentenyl phosphate. trans-Anhydromevalonate 5-phosphate <=> Isopentenyl phosphate + CO2 (R12895, EC 4.1.1.126). Catalysed by flavin prenyltransferase: FOXG_02623, FOXG_04718, FOXG_21159, FOXG_21689, FOXG_21997.
* Dolichyl phosphate D-mannose + [Protein]-L-serine <=> (Man)1 (Ser/Thr)1. Dolichyl phosphate D-mannose + [Protein]-L-serine <=> Dolichyl phosphate + G13027 (R07620, EC 2.4.1.109). Catalysed by dolichyl-phosphate-mannose-protein mannosyltransferase: FOXG_00440, FOXG_03668, FOXG_11176.
* 5-Oxopentanoate <=> Glutarate. 5-Oxopentanoate + NAD+ + H2O <=> Glutarate + NADH + H+ (R02401, EC 1.2.1.20). Catalysed by succinate-semialdehyde dehydrogenase / glutarate-semialdehyde dehydrogenase: FOXG_00814, FOXG_01322, FOXG_02077, FOXG_11436, FOXG_12985.
* Glutaryl-CoA <=> Crotonoyl-CoA. Glutaryl-CoA + Electron-transferring flavoprotein <=> Crotonoyl-CoA + Reduced electron-transferring flavoprotein + CO2 (R02488, EC 1.3.8.6). Catalysed by glutaryl-CoA dehydrogenase: FOXG_10219, FOXG_12736.
* D-Glycerate <=> 2-Phospho-D-glycerate. D-Glycerate + ATP <=> 2-Phospho-D-glycerate + ADP (R08572, EC 2.7.1.165). Catalysed by glycerate 2-kinase: FOXG_05601.
* Malonyl-[acp] methyl ester <=> 3-Ketoglutaryl-[acp] methyl ester. Malonyl-[acp] methyl ester + Malonyl-[acyl-carrier protein] <=> 3-Ketoglutaryl-[acp] methyl ester + CO2 + Acyl-carrier protein (R10115, EC 2.3.1.179). Catalysed by 3-oxoacyl-[acyl-carrier-protein] synthase II: FOXG_18249.
* 3-Ketoglutaryl-[acp] methyl ester <=> 3-Hydroxyglutaryl-[acp] methyl ester. 3-Ketoglutaryl-[acp] methyl ester + NADPH + H+ <=> 3-Hydroxyglutaryl-[acp] methyl ester + NADP+ (R10116, EC 1.1.1.100). Catalysed by 3-oxoacyl-[acyl-carrier protein] reductase: FOXG_05068, FOXG_05756, FOXG_07375, FOXG_11607, FOXG_13292, FOXG_16631, FOXG_16916.
* Glutaryl-[acp] methyl ester <=> 3-Ketopimeloyl-[acp] methyl ester. Glutaryl-[acp] methyl ester + Malonyl-[acyl-carrier protein] <=> 3-Ketopimeloyl-[acp] methyl ester + CO2 + Acyl-carrier protein (R10119, EC 2.3.1.179). Catalysed by 3-oxoacyl-[acyl-carrier-protein] synthase II: FOXG_18249.
* 3-Ketopimeloyl-[acp] methyl ester <=> 3-Hydroxypimeloyl-[acp] methyl ester. 3-Ketopimeloyl-[acp] methyl ester + NADPH + H+ <=> 3-Hydroxypimeloyl-[acp] methyl ester + NADP+ (R10120, EC 1.1.1.100). Catalysed by 3-oxoacyl-[acyl-carrier protein] reductase: FOXG_05068, FOXG_05756, FOXG_07375, FOXG_11607, FOXG_13292, FOXG_16631, FOXG_16916.
* 1-Phosphatidyl-D-myo-inositol <=> (GlcNAc)1 (Ino-P)1. UDP-N-acetyl-D-glucosamine + 1-Phosphatidyl-D-myo-inositol <=> UDP + G00143 (R05916, EC 2.4.1.198). Catalysed by phosphatidylinositol N-acetylglucosaminyltransferase subunit A: FOXG_00935; phosphatidylinositol N-acetylglucosaminyltransferase subunit Q: FOXG_19535.
* (GlcNAc)1 (Ino-P)1 <=> (GlcN)1 (Ino-P)1. G00143 + H2O <=> G00144 + Acetate (R05917, EC 3.5.1.89). Catalysed by N-acetylglucosaminylphosphatidylinositol deacetylase: FOXG_11539.
* (GlcN)1 (Ino(acyl)-P)1 (Man)2 <=> (GlcN)1 (Ino(acyl)-P)1 (Man)2 (EtN)1 (P)1. G13128 + Phosphatidylethanolamine <=> G00148 + 1,2-Diacyl-sn-glycerol (R12351, EC 2.7.-.-). Catalysed by GPI ethanolamine phosphate transferase 1: FOXG_04197.
* (GlcN)1 (Ino(acyl)-P)1 (Man)3 (EtN)1 (P)1 <=> (GlcN)1 (Ino(acyl)-P)1 (Man)3 (EtN)2 (P)2. Phosphatidylethanolamine + G00149 <=> 1,2-Diacyl-sn-glycerol + G13044 (R08107, EC 2.7.-.-). Catalysed by GPI ethanolamine phosphate transferase 2/3 subunit F: FOXG_05139.
* (GlcN)1 (Ino(acyl)-P)1 (Man)3 (EtN)2 (P)2 <=> (GlcN)1 (Ino(acyl)-P)1 (Man)3 (EtN)3 (P)3. Phosphatidylethanolamine + G13044 <=> 1,2-Diacyl-sn-glycerol + G13152 (R12702, EC 2.7.-.-). Catalysed by GPI ethanolamine phosphate transferase 2/3 subunit F: FOXG_05139; ethanolamine phosphate transferase 2 subunit G: FOXG_10539.
* 4-Hydroxy-3-polyprenylbenzoate <=> 2-Polyprenylphenol. 2-Polyprenylphenol + CO2 <=> 4-Hydroxy-3-polyprenylbenzoate (R04985, EC 4.1.1.98). Catalysed by flavin prenyltransferase: FOXG_02623, FOXG_04718, FOXG_21159, FOXG_21689, FOXG_21997.
* L-Aspartate 4-semialdehyde <=> (2S,4S)-4-Hydroxy-2,3,4,5-tetrahydrodipicolinate. L-Aspartate 4-semialdehyde + Pyruvate <=> (2S,4S)-4-Hydroxy-2,3,4,5-tetrahydrodipicolinate + H2O (R10147, EC 4.3.3.7). Catalysed by 4-hydroxy-tetrahydrodipicolinate synthase: FOXG_08727.
* (GlcNAc)4 (Man)3 (Asn)1 <=> (GlcNAc)5 (Man)3 (Asn)1. UDP-N-acetyl-D-glucosamine + G00015 <=> UDP + G00019 (R05986, EC 2.4.1.144). Catalysed by beta-1,4-mannosyl-glycoprotein beta-1,4-N-acetylglucosaminyltransferase: FOXG_09108, FOXG_09262.
* (GlcA)2 (GlcN)1 (GlcNAc)1 (S)3 <=> (GlcA)2 (GlcN)1 (GlcNAc)1 (S)2. G13036 + H2O <=> G13037 + Sulfate (R07814, EC 3.10.1.1). Catalysed by N-sulfoglucosamine sulfohydrolase: FOXG_02508.
* (GlcA)2 (GlcNAc)1 (S)1 <=> (GlcA)1 (GlcNAc)1 (S)1. G13040 + H2O <=> G09660 + D-Glucuronate (R07818, EC 3.2.1.31). Catalysed by beta-glucuronidase: FOXG_17553.
* (GlcA)1 (GlcNAc)1 (S)1 <=> (GlcA)1 (GlcNAc)1. G09660 + H2O <=> G02632 + Sulfate (R07819, EC 3.1.6.14). Catalysed by N-acetylglucosamine-6-sulfatase: FOXG_13747.
* 5-Carboxy-2-pentenoyl-CoA <=> (3S)-3-Hydroxyadipyl-CoA. 5-Carboxy-2-pentenoyl-CoA + H2O <=> (3S)-3-Hydroxyadipyl-CoA (R06942, EC 4.2.1.17). Catalysed by enoyl-CoA hydratase: FOXG_01408, FOXG_02126, FOXG_13406.
* (3S)-3-Hydroxyadipyl-CoA <=> 3-Oxoadipyl-CoA. (3S)-3-Hydroxyadipyl-CoA + NAD+ <=> 3-Oxoadipyl-CoA + NADH + H+ (R06941, EC 1.1.1.157, 1.1.1.35). Catalysed by 3-hydroxyacyl-CoA dehydrogenase: FOXG_15310; 3-hydroxybutyryl-CoA dehydrogenase: FOXG_02011.
* Oxaloacetate + Propanoyl-CoA <=> 2-Methylcitrate. 2-Methylcitrate + CoA <=> Propanoyl-CoA + Oxaloacetate + H2O (R00931, EC 2.3.3.5). Catalysed by 2-methylcitrate synthase: FOXG_01304.
* 2-Methylcitrate <=> (Z)-But-2-ene-1,2,3-tricarboxylate. 2-Methylcitrate <=> (Z)-But-2-ene-1,2,3-tricarboxylate + H2O (R04424, EC 4.2.1.79). Catalysed by 2-methylcitrate dehydratase: FOXG_03569.
* (2S,3R)-3-Hydroxybutane-1,2,3-tricarboxylate <=> Succinate. (2S,3R)-3-Hydroxybutane-1,2,3-tricarboxylate <=> Pyruvate + Succinate (R00409, EC 4.1.3.30). Catalysed by isocitrate/methylisocitrate lyase: FOXG_01303, FOXG_05529.
* Oxaloacetate <=> L-Aspartate. L-Aspartate + 2-Oxoglutarate <=> Oxaloacetate + L-Glutamate (R00355, EC 2.6.1.1). Catalysed by aspartate aminotransferase, cytoplasmic: FOXG_02529, FOXG_08326, FOXG_10787, FOXG_13157, FOXG_15613, FOXG_16069, FOXG_18864; aspartate aminotransferase, mitochondrial: FOXG_12671.
* N-Acetyl-L-citrulline <=> L-Citrulline. N-Acetyl-L-citrulline + H2O <=> Acetate + L-Citrulline (R09107, EC 3.5.1.16). Catalysed by acetylornithine deacetylase: FOXG_08646, FOXG_16552.
* Indoleglycerol phosphate <=> Indole. Indoleglycerol phosphate <=> Indole + D-Glyceraldehyde 3-phosphate (R02340, EC 4.2.1.20). Catalysed by tryptophan synthase beta chain: FOXG_13499.
* Acetate <=> Acetyl phosphate. ATP + Acetate <=> ADP + Acetyl phosphate (R00315, EC 2.7.2.1). Catalysed by acetate kinase: FOXG_00088.
* Acetate <=> Acetyl-CoA. ATP + Acetate + CoA <=> AMP + Diphosphate + Acetyl-CoA (R00235, EC 6.2.1.1). Catalysed by acetyl-CoA synthetase: FOXG_00734, FOXG_10884.
* 2-Oxo-3-hydroxy-4-phosphobutanoate <=> O-Phospho-4-hydroxy-L-threonine. O-Phospho-4-hydroxy-L-threonine + 2-Oxoglutarate <=> 2-Oxo-3-hydroxy-4-phosphobutanoate + L-Glutamate (R05085, EC 2.6.1.52). Catalysed by phosphoserine aminotransferase: FOXG_07963.
* Pyridoxine phosphate <=> Pyridoxal phosphate. Pyridoxine phosphate + Oxygen <=> Hydrogen peroxide + Pyridoxal phosphate (R00278, EC 1.4.3.5). Catalysed by pyridoxamine 5'-phosphate oxidase: FOXG_06350, FOXG_06376.
* D-Galactonate <=> 2-Dehydro-3-deoxy-D-galactonate. D-Galactonate <=> 2-Dehydro-3-deoxy-D-galactonate + H2O (R03033, EC 4.2.1.6). Catalysed by galactonate dehydratase: FOXG_11724, FOXG_17410.
* L-Tryptophan <=> Tryptamine. L-Tryptophan <=> Tryptamine + CO2 (R00685, EC 4.1.1.105, 4.1.1.28). Catalysed by aromatic-L-amino-acid/L-tryptophan decarboxylase: FOXG_06362.
* 17alpha-Hydroxyprogesterone <=> 5alpha-Pregnan-17alpha-ol-3,20-dione. 5alpha-Pregnan-17alpha-ol-3,20-dione + NADP+ <=> 17alpha-Hydroxyprogesterone + NADPH + H+ (R13215, EC 1.3.1.22). Catalysed by 3-oxo-5-alpha-steroid 4-dehydrogenase 1: FOXG_11084.
* 2-trans,6-trans-Farnesal <=> Farnesoic acid. 2-trans,6-trans-Farnesal + NAD+ + H2O <=> Farnesoic acid + NADH + H+ (R08146, EC 1.2.1.3). Catalysed by aldehyde dehydrogenase (NAD+): FOXG_00928, FOXG_01338, FOXG_03898, FOXG_04303, FOXG_07417, FOXG_07463, FOXG_08998, FOXG_10011, FOXG_10755, FOXG_11443, FOXG_16962, FOXG_16973, FOXG_17238.
* L-Threonine <=> 2-Oxobutanoate. L-Threonine <=> 2-Oxobutanoate + Ammonia (R00996, EC 4.3.1.19). Catalysed by threonine dehydratase: FOXG_01161, FOXG_05287, FOXG_11956; L-serine/L-threonine ammonia-lyase: FOXG_01638.
* L-Cystathionine <=> L-Cysteine. L-Cystathionine + H2O <=> L-Cysteine + Ammonia + 2-Oxobutanoate (R01001, EC 4.4.1.1). Catalysed by cystathionine gamma-lyase: FOXG_00214.
* L-Tyrosine <=> Tyramine. L-Tyrosine <=> Tyramine + CO2 (R00736, EC 4.1.1.28). Catalysed by aromatic-L-amino-acid/L-tryptophan decarboxylase: FOXG_06362.
* Ammonia <=> L-Glutamine. ATP + L-Glutamate + Ammonia <=> ADP + Orthophosphate + L-Glutamine (R00253, EC 6.3.1.2). Catalysed by glutamine synthetase: FOXG_01301, FOXG_05182, FOXG_10902.
* (2R)-3-Sulfolactate <=> 3-Sulfopyruvate. (2R)-3-Sulfolactate + NAD+ <=> 3-Sulfopyruvate + NADH + H+ (R07136, EC 1.1.1.37). Catalysed by malate dehydrogenase: FOXG_07483, FOXG_10419, FOXG_10533.
* O-Phospho-L-homoserine <=> L-Threonine. O-Phospho-L-homoserine + H2O <=> L-Threonine + Orthophosphate (R01466, EC 4.2.3.1). Catalysed by threonine synthase: FOXG_08718.
* (GlcNAc)2 (Man)5 (Asn)1 => (GlcNAc)2 (Man)9 (Asn)1. GDP-D-mannose + G10694 <=> GDP + G01813 (R08599, EC 2.4.1.232). Catalysed by alpha 1,6-mannosyltransferase: FOXG_06111.
* 8-Amino-7-(carboxyamino)nonanoate <=> Dethiobiotin. 8-Amino-7-(carboxyamino)nonanoate + ATP <=> Dethiobiotin + ADP + Orthophosphate (R12934, EC 6.3.3.3). Catalysed by bifunctional dethiobiotin synthetase / spermidine---8-amino-7-oxononanoate transaminase: FOXG_19952.
* N-Acetyl-alpha-D-galactosamine 1-phosphate <=> UDP-N-acetyl-D-galactosamine. UTP + N-Acetyl-alpha-D-galactosamine 1-phosphate <=> Diphosphate + UDP-N-acetyl-D-galactosamine (R10183, EC 2.7.7.83). Catalysed by UDP-N-acetylglucosamine/UDP-N-acetylgalactosamine diphosphorylase: FOXG_00832.
* Lycopene <=> gamma-Carotene (R05341, EC 5.5.1.19). Catalysed by 15-cis-phytoene synthase / lycopene beta-cyclase: FOXG_12144.
* Testosterone <=> Dihydrotestosterone. Dihydrotestosterone + NADP+ <=> Testosterone + NADPH + H+ (R02497, EC 1.3.1.22). Catalysed by 3-oxo-5-alpha-steroid 4-dehydrogenase 1: FOXG_11084; 3-oxo-5-alpha-steroid 4-dehydrogenase 3 / polyprenol reductase: FOXG_02178.
* 1D-myo-Inositol 3-phosphate <=> myo-Inositol. 1D-myo-Inositol 3-phosphate + H2O <=> myo-Inositol + Orthophosphate (R01187, EC 3.1.3.25). Catalysed by myo-inositol-1(or 4)-monophosphatase: FOXG_04157, FOXG_08705.
* 5-Hydroxy-L-tryptophan <=> Serotonin. 5-Hydroxy-L-tryptophan <=> Serotonin + CO2 (R02701, EC 4.1.1.28). Catalysed by aromatic-L-amino-acid/L-tryptophan decarboxylase: FOXG_06362.
* (S)-Malate <=> Pyruvate + CO2. (S)-Malate + NADP+ <=> Pyruvate + CO2 + NADPH + H+ (R00216, EC 1.1.1.40). Catalysed by malate dehydrogenase (oxaloacetate-decarboxylating)(NADP+): FOXG_01611.
* D-erythro-3-Methylmalate <=> 2-Oxobutanoate. 2-Oxobutanoate + CO2 + NADH + H+ <=> D-erythro-3-Methylmalate + NAD+ (R00994, EC 1.1.1.85). Catalysed by 3-isopropylmalate dehydrogenase: FOXG_02267, FOXG_04798, FOXG_07826.
* Catechol <=> cis,cis-Muconate. Catechol + Oxygen <=> cis,cis-Muconate (R00817, EC 1.13.11.1). Catalysed by catechol 1,2-dioxygenase: FOXG_05791, FOXG_09698, FOXG_09855.
* [Lipoyl-carrier protein E2]-N6-octanoyl-L-lysine <=> Enzyme N6-(dihydrolipoyl)lysine. [Lipoyl-carrier protein E2]-N6-octanoyl-L-lysine + [Fe-S] cluster scaffold protein carrying a [4Fe-4S]2+ cluster + 2 S-Adenosyl-L-methionine + 2 Reduced [2Fe-2S] ferredoxin + 8 H+ <=> Enzyme N6-(dihydrolipoyl)lysine + [Fe-S] cluster scaffold protein + 2 Hydrogen sulfide + 4 Fe2+ + 2 L-Methionine + 2 5'-Deoxyadenosine + 2 Oxidized [2Fe-2S] ferredoxin (R12423, EC 2.8.1.8). Catalysed by lipoyl synthase: FOXG_06134.
* 2,5-Dioxopentanoate <=> 2-Oxoglutarate. 2,5-Dioxopentanoate + NADP+ + H2O <=> 2-Oxoglutarate + NADPH + H+ (R00264, EC 1.2.1.3). Catalysed by aldehyde dehydrogenase (NAD+): FOXG_00928, FOXG_01338, FOXG_03898, FOXG_04303, FOXG_07417, FOXG_07463, FOXG_08998, FOXG_10011, FOXG_10755, FOXG_11443, FOXG_16962, FOXG_16973, FOXG_17238.
* 5-(2-Hydroxyethyl)-4-methylthiazole <=> 4-Methyl-5-(2-phosphooxyethyl)thiazole. ATP + 5-(2-Hydroxyethyl)-4-methylthiazole <=> ADP + 4-Methyl-5-(2-phosphooxyethyl)thiazole (R04448, EC 2.7.1.50). Catalysed by thiamine-phosphate diphosphorylase / hydroxyethylthiazole kinase: FOXG_02153.
* 4-Amino-5-hydroxymethyl-2-methylpyrimidine <=> 4-Amino-2-methyl-5-(phosphooxymethyl)pyrimidine. ATP + 4-Amino-5-hydroxymethyl-2-methylpyrimidine <=> ADP + 4-Amino-2-methyl-5-(phosphooxymethyl)pyrimidine (R03471, EC 2.7.1.49). Catalysed by hydroxymethylpyrimidine/phosphomethylpyrimidine kinase / thiaminase: FOXG_11509.
* 4-Amino-5-hydroxymethyl-2-methylpyrimidine diphosphate + 4-Methyl-5-(2-phosphooxyethyl)thiazole <=> Thiamin monophosphate. 4-Amino-5-hydroxymethyl-2-methylpyrimidine diphosphate + 4-Methyl-5-(2-phosphooxyethyl)thiazole <=> Diphosphate + Thiamin monophosphate (R03223, EC 2.5.1.3). Catalysed by thiamine-phosphate diphosphorylase / hydroxyethylthiazole kinase: FOXG_02153.
* gamma-Carotene <=> beta-Carotene (R03824, EC 5.5.1.19). Catalysed by 15-cis-phytoene synthase / lycopene beta-cyclase: FOXG_12144.
* Prephenate <=> 3-(4-Hydroxyphenyl)pyruvate. Prephenate + NADP+ <=> 3-(4-Hydroxyphenyl)pyruvate + CO2 + NADPH + H+ (R01730, EC 1.3.1.13). Catalysed by prephenate dehydrogenase (NADP+): FOXG_11498.
* 1D-myo-Inositol 1,3,4,6-tetrakisphosphate <=> 1D-myo-Inositol 1,3,4,5,6-pentakisphosphate. ATP + 1D-myo-Inositol 1,3,4,6-tetrakisphosphate <=> ADP + 1D-myo-Inositol 1,3,4,5,6-pentakisphosphate (R03478, EC 2.7.1.140). Catalysed by inositol-polyphosphate multikinase: FOXG_09173.
* 1D-myo-Inositol 1,3,4,5,6-pentakisphosphate <=> Phytic acid. Phytic acid + ADP <=> 1D-myo-Inositol 1,3,4,5,6-pentakisphosphate + ATP (R05202, EC 2.7.1.158). Catalysed by inositol-pentakisphosphate 2-kinase: FOXG_02094.
* (Gal)2 (GlcA)1 (GlcNAc)1 (Xyl)1 (Ser)1 <=> (Gal)2 (GlcA)2 (GlcNAc)1 (Xyl)1 (Ser)1. UDP-D-glucuronate + G00162 <=> UDP + G00163 (R05935, EC 2.4.1.225). Catalysed by glucuronyl/N-acetylglucosaminyl transferase EXT2: FOXG_13828.
* L-Arogenate <=> L-Phenylalanine. L-Arogenate <=> L-Phenylalanine + H2O + CO2 (R00691, EC 4.2.1.51). Catalysed by prephenate dehydratase: FOXG_09415.
* L-Glutamate 5-semialdehyde <=> L-Glutamate. L-Glutamate 5-semialdehyde + NADP+ + H2O <=> L-Glutamate + NADPH + H+ (R13148, EC 1.2.1.88). Catalysed by 1-pyrroline-5-carboxylate dehydrogenase: FOXG_00249, FOXG_05871, FOXG_12149.
* UDP-glucuronate <=> UDP-D-xylose. UDP-glucuronate <=> UDP-D-xylose + CO2 (R01384, EC 4.1.1.35). Catalysed by UDP-glucuronate decarboxylase: FOXG_10747.
* myo-Inositol <=> D-Glucuronate. myo-Inositol + Oxygen <=> D-Glucuronate + H2O (R01184, EC 1.13.99.1). Catalysed by inositol oxygenase: FOXG_10294.
* O-Acetyl-L-serine + Hydrogen sulfide <=> L-Cysteine. O-Acetyl-L-serine + Hydrogen sulfide <=> L-Cysteine + Acetate (R00897, EC 2.5.1.47). Catalysed by cysteine synthase: FOXG_00881, FOXG_02128; O-acetylhomoserine/O-acetylserine sulfhydrylase: FOXG_11296, FOXG_15240.
* N-Acylsphingosine <=> Glucosylceramide. UDP-glucose + N-Acylsphingosine <=> UDP + Glucosylceramide (R01497, EC 2.4.1.80). Catalysed by ceramide glucosyltransferase: FOXG_07656.
* UDP-alpha-D-galactose <=> UDP-alpha-D-galactofuranose (R00505, EC 5.4.99.9). Catalysed by UDP-galactopyranose mutase: FOXG_13703.
* Hexadecanoic acid <=> Palmitoyl-CoA. ATP + Hexadecanoic acid + CoA <=> AMP + Palmitoyl-CoA + Diphosphate (R01280, EC 6.2.1.3). Catalysed by long-chain-fatty-acid---CoA ligase: FOXG_03354, FOXG_11294.
* Ubiquinone + NADH + H+ => Ubiquinol + NAD+. Ubiquinone + NADH + H+ + 4 H+ <=> Ubiquinol + NAD+ + 4 H+ (R11945, EC 7.1.1.2). Catalysed by NADH dehydrogenase (ubiquinone) Fe-S protein 2: FOXG_00680; NADH dehydrogenase (ubiquinone) Fe-S protein 3: FOXG_06006; NADH dehydrogenase (ubiquinone) Fe-S protein 7: FOXG_05196, FOXG_05891; NADH dehydrogenase (ubiquinone) Fe-S protein 8: FOXG_04085; NADH dehydrogenase (ubiquinone) flavoprotein 1: FOXG_05992; NADH dehydrogenase (ubiquinone) flavoprotein 2: FOXG_05147.
* Ubiquinone + Succinate <=> Ubiquinol + Fumarate (R13223, EC 1.3.5.1). Catalysed by succinate dehydrogenase (ubiquinone) flavoprotein subunit: FOXG_01544; succinate dehydrogenase (ubiquinone) iron-sulfur subunit: FOXG_09278.
* D-Ribose 5-phosphate <=> 5-Phospho-alpha-D-ribose 1-diphosphate. ATP + D-Ribose 5-phosphate <=> AMP + 5-Phospho-alpha-D-ribose 1-diphosphate (R01049, EC 2.7.6.1). Catalysed by ribose-phosphate pyrophosphokinase: FOXG_05939, FOXG_11365, FOXG_12773.
* (Glc)3 (GlcNAc)2 (Man)9 (PP-Dol)1 + Protein asparagine <=> Dolichyl diphosphate + (Glc)3 (GlcNAc)2 (Man)9 (Asn)1. Protein asparagine + G00008 <=> Dolichyl diphosphate + G00009 (R05976, EC 2.4.99.18). Catalysed by dolichyl-diphosphooligosaccharide---protein glycosyltransferase: FOXG_00621; dolichyl-diphosphooligosaccharide---protein glycosyltransferase subunit 3/6: FOXG_05558; dolichyl-diphosphooligosaccharide---protein glycosyltransferase subunit DDOST/WBP1: FOXG_01288.
* ADP + Orthophosphate <=> ATP + H2O. ATP + H2O <=> ADP + Orthophosphate (R00086, EC 3.6.1.5). Catalysed by Golgi apyrase: FOXG_11355.
* D-Ribose 5-phosphate + D-Glyceraldehyde 3-phosphate + L-Glutamine <=> Pyridoxal phosphate. D-Ribose 5-phosphate + D-Glyceraldehyde 3-phosphate + L-Glutamine <=> Pyridoxal phosphate + L-Glutamate + 3 H2O + Orthophosphate (R10089, EC 4.3.3.6). Catalysed by pyridoxal 5'-phosphate synthase pdxS subunit: FOXG_08652; pyridoxal 5'-phosphate synthase pdxT subunit: FOXG_08653.
* 2-Oxoadipate <=> Glutaryl-CoA. 2-Oxoadipate + CoA + NAD+ <=> Glutaryl-CoA + CO2 + NADH + H+ (R01933, EC 1.2.1.-). Catalysed by dihydrolipoyl dehydrogenase: FOXG_08155; 2-oxoglutarate dehydrogenase E2 component (dihydrolipoamide succinyltransferase): FOXG_12890, FOXG_12971.
* 3-Dehydroshikimate <=> 3,4-Dihydroxybenzoate. 3-Dehydroshikimate <=> 3,4-Dihydroxybenzoate + H2O (R01627, EC 4.2.1.118). Catalysed by 3-dehydroshikimate dehydratase: FOXG_08707.
* N5-Acetyl-N5-hydroxy-L-ornithine <=> Ferricrocin. 3 N5-Acetyl-N5-hydroxy-L-ornithine + 2 Glycine + L-Serine <=> Ferricrocin (R13750). Catalysed by ferricrocin synthase: FOXG_22940.
* Malonyl-[acyl-carrier protein] + Hexadecanoyl-[acp] <=> 3-Oxostearoyl-[acp]. Hexadecanoyl-[acp] + Malonyl-[acyl-carrier protein] <=> 3-Oxostearoyl-[acp] + Acyl-carrier protein + CO2 (R07762, EC 2.3.1.179, 2.3.1.199). Catalysed by 3-oxoacyl-[acyl-carrier-protein] synthase II: FOXG_18249; fatty acid elongase 3: FOXG_01555.
* 3-Oxostearoyl-[acp] <=> (3R)-3-Hydroxyoctadecanoyl-[acyl-carrier protein]. 3-Oxostearoyl-[acp] + NADPH + H+ <=> (3R)-3-Hydroxyoctadecanoyl-[acyl-carrier protein] + NADP+ (R07763, EC 1.1.1.100). Catalysed by 3-oxoacyl-[acyl-carrier protein] reductase: FOXG_05068, FOXG_05756, FOXG_07375, FOXG_11607, FOXG_13292, FOXG_16631, FOXG_16916.
* Octanoic acid <=> [Lipoyl-carrier protein E2]-N6-octanoyl-L-lysine. ATP + Octanoic acid + Lipoyl-carrier protein E2 <=> [Lipoyl-carrier protein E2]-N6-octanoyl-L-lysine + AMP + Diphosphate (R12429, EC 6.3.1.20). Catalysed by lipoate---protein ligase: FOXG_11060.
* Hexadecanoic acid <=> Palmitoyl-CoA. Palmitoyl-CoA + H2O <=> CoA + Hexadecanoic acid (R01274, EC 3.1.2.22). Catalysed by palmitoyl-protein thioesterase: FOXG_09152.
* Palmitoyl-CoA + Retinol <=> CoA + Retinyl palmitate (R02367, EC 2.3.1.76). Catalysed by diacylglycerol O-acyltransferase 1: FOXG_02252.
* Retinol <=> Retinal. Retinol + NAD+ <=> Retinal + NADH + H+ (R02124, EC 1.1.1.1). Catalysed by S-(hydroxymethyl)glutathione dehydrogenase / alcohol dehydrogenase: FOXG_05205; alcohol dehydrogenase, propanol-preferring: FOXG_02761, FOXG_03863, FOXG_04369, FOXG_04702, FOXG_04801, FOXG_06821, FOXG_06859, FOXG_06962, FOXG_07153, FOXG_07163, FOXG_07414, FOXG_08815, FOXG_09858, FOXG_10782, FOXG_11929, FOXG_12790, FOXG_15302, FOXG_16151, FOXG_16228, FOXG_17476.
* Retinal <=> Retinoate. Retinal + NAD+ + H2O <=> Retinoate + NADH + H+ (R02123, EC 1.2.1.36). Catalysed by retinal dehydrogenase: FOXG_15201.
* Links Retinol and Retinyl ester. Acyl-CoA + Retinol <=> CoA + Retinyl ester (R02366, EC 2.3.1.76). Catalysed by diacylglycerol O-acyltransferase 1: FOXG_02252.
* 11-cis-Retinol <=> 11-cis-Retinyl palmitate. Palmitoyl-CoA + 11-cis-Retinol <=> CoA + 11-cis-Retinyl palmitate (R08381, EC 2.3.1.76). Catalysed by diacylglycerol O-acyltransferase 1: FOXG_02252.
* Retinol <=> Retinal. Retinol + NADP+ <=> Retinal + NADPH + H+ (R08379, EC 1.1.1.300). Catalysed by retinol dehydrogenase 12: FOXG_07424, FOXG_14653.
* Hexadecanoyl-[acp] <=> Palmitoyl-CoA. Hexadecanoyl-[acp] + CoA <=> Palmitoyl-CoA + Acyl-carrier protein (R10700, EC 2.3.1.86). Catalysed by fatty acid synthase subunit beta, fungi type: FOXG_06392, FOXG_14342, FOXG_15138.
* Malonyl-CoA <=> Very-long-chain 3-oxoacyl-CoA. Very-long-chain acyl-CoA + Malonyl-CoA <=> Very-long-chain 3-oxoacyl-CoA + CO2 + CoA (R10825, EC 2.3.1.199). Catalysed by fatty acid elongase 3: FOXG_01555.
* Acetoacetyl-CoA <=> Acetoacetate. Succinyl-CoA + Acetoacetate <=> Succinate + Acetoacetyl-CoA (R00410, EC 2.8.3.5). Catalysed by 3-oxoacid CoA-transferase: FOXG_04484, FOXG_04829, FOXG_08094, FOXG_13507.
* Acetoacetyl-CoA <=> Acetoacetate. ATP + Acetoacetate + CoA <=> AMP + Diphosphate + Acetoacetyl-CoA (R01357, EC 6.2.1.16). Catalysed by acetoacetyl-CoA synthetase: FOXG_07800, FOXG_11536, FOXG_17215, FOXG_20970, FOXG_21341, FOXG_22792.
* Acetoacetyl-CoA <=> (S)-3-Hydroxybutanoyl-CoA. (S)-3-Hydroxybutanoyl-CoA + NADP+ <=> Acetoacetyl-CoA + NADPH + H+ (R01976, EC 1.1.1.157). Catalysed by 3-hydroxybutyryl-CoA dehydrogenase: FOXG_02011.
* Episterol <=> 5,7,24(28)-Ergostatrienol. Episterol + 2 Ferrocytochrome b5 + Oxygen + 2 H+ <=> 5,7,24(28)-Ergostatrienol + 2 Ferricytochrome b5 + 2 H2O (R07505). Catalysed by Delta7-sterol 5-desaturase: FOXG_09168, FOXG_10530.
* 24-Methylenecholesterol <=> 24-epi-Campesterol. 24-Methylenecholesterol + NADPH + H+ <=> 24-epi-Campesterol + NADP+ (R11096, EC 1.3.1.-). Catalysed by Delta24-sterol reductase: FOXG_05977, FOXG_07585.
* Carnosine <=> beta-Alanyl-N(pi)-methyl-L-histidine. S-Adenosyl-L-methionine + Carnosine <=> S-Adenosyl-L-homocysteine + beta-Alanyl-N(pi)-methyl-L-histidine (R02144, EC 2.1.1.22). Catalysed by carnosine N-methyltransferase: FOXG_04279.
* 3-Oxopropanoate <=> beta-Alanine. beta-Alanine + 2-Oxoglutarate <=> 3-Oxopropanoate + L-Glutamate (R00908, EC 2.6.1.19). Catalysed by 4-aminobutyrate aminotransferase / (S)-3-amino-2-methylpropionate transaminase: FOXG_02078, FOXG_09337.
* Methylmalonate <=> (R)-Methylmalonyl-CoA. Methylmalonate + CoA + ATP <=> (R)-Methylmalonyl-CoA + AMP + Diphosphate (R03383, EC 6.2.1.-). Catalysed by malonyl-CoA/methylmalonyl-CoA synthetase: FOXG_01171, FOXG_07378, FOXG_15314.
* Propanoyl-CoA <=> 2-Methylacetoacetyl-CoA. Propanoyl-CoA + Acetyl-CoA <=> CoA + 2-Methylacetoacetyl-CoA (R00927, EC 2.3.1.16). Catalysed by acetyl-CoA acyltransferase 1: FOXG_02954, FOXG_04827, FOXG_06200, FOXG_11385, FOXG_13516.
* Propanoyl-CoA <=> Enzyme N6-(S-propyldihydrolipoyl)lysine. Propanoyl-CoA + Enzyme N6-(dihydrolipoyl)lysine <=> CoA + Enzyme N6-(S-propyldihydrolipoyl)lysine (R10998, EC 2.3.1.168). Catalysed by 2-oxoisovalerate dehydrogenase E2 component (dihydrolipoyl transacylase): FOXG_00374.
* 2,5-Dichloro-4-oxohex-2-enedioate <=> 2,5-Dichloro-carboxymethylenebut-2-en-4-olide. 2,5-Dichloro-carboxymethylenebut-2-en-4-olide + H2O <=> 2,5-Dichloro-4-oxohex-2-enedioate (R06835, EC 3.1.1.45). Catalysed by carboxymethylenebutenolidase: FOXG_00789, FOXG_09581.
* L-Glutamate <=> L-Glutamine. L-Glutamine + H2O <=> L-Glutamate + Ammonia (R00256, EC 6.3.5.5). Catalysed by carbamoyl-phosphate synthase large subunit: FOXG_00172; carbamoyl-phosphate synthase small subunit: FOXG_06251; carbamoyl-phosphate synthase / aspartate carbamoyltransferase: FOXG_06351.
* 2-Oxoglutaramate <=> 2-Oxoglutarate. 2-Oxoglutaramate + H2O <=> 2-Oxoglutarate + Ammonia (R00269, EC 3.5.1.3). Catalysed by omega-amidase: FOXG_05167.
* 2-Oxoglutarate <=> L-Glutamate. 2 L-Glutamate + NAD+ <=> L-Glutamine + 2-Oxoglutarate + NADH + H+ (R00093, EC 1.4.1.14). Catalysed by glutamate synthase (NADH): FOXG_11281.
* L-Glutamate <=> (S)-1-Pyrroline-5-carboxylate. (S)-1-Pyrroline-5-carboxylate + NAD+ + 2 H2O <=> L-Glutamate + NADH + H+ (R00707, EC 1.2.1.88). Catalysed by 1-pyrroline-5-carboxylate dehydrogenase: FOXG_00249, FOXG_05871, FOXG_12149.
* 2-Oxoglutarate <=> L-Glutamate. L-Glutamate + NAD+ + H2O <=> 2-Oxoglutarate + Ammonia + NADH + H+ (R00243, EC 1.4.1.2). Catalysed by glutamate dehydrogenase: FOXG_11520.
* Glycine + 2-Oxoglutarate <=> Glyoxylate + L-Glutamate. Glycine + H2O + Oxygen <=> Glyoxylate + Ammonia + Hydrogen peroxide (R00366, EC 1.4.3.3). Catalysed by D-amino-acid oxidase: FOXG_04878, FOXG_08416, FOXG_10198, FOXG_10896, FOXG_10976, FOXG_12043, FOXG_13789, FOXG_15614, FOXG_16070, FOXG_16965.
* Glyoxylate <=> (4R)-4-Hydroxy-2-oxoglutarate. (4R)-4-Hydroxy-2-oxoglutarate <=> Pyruvate + Glyoxylate (R00471, EC 4.1.3.16). Catalysed by 4-hydroxy-2-oxoglutarate aldolase: FOXG_04402, FOXG_04587, FOXG_06217, FOXG_08665, FOXG_09663, FOXG_12147.
* (4R)-4-Hydroxy-2-oxoglutarate <=> L-erythro-4-Hydroxyglutamate. L-erythro-4-Hydroxyglutamate + 2-Oxoglutarate <=> (4R)-4-Hydroxy-2-oxoglutarate + L-Glutamate (R05052, EC 2.6.1.1). Catalysed by aspartate aminotransferase, cytoplasmic: FOXG_02529, FOXG_08326, FOXG_10787, FOXG_13157, FOXG_15613, FOXG_16069, FOXG_18864; aspartate aminotransferase, mitochondrial: FOXG_12671.
* L-erythro-4-Hydroxyglutamate <=> L-1-Pyrroline-3-hydroxy-5-carboxylate. L-1-Pyrroline-3-hydroxy-5-carboxylate + NAD+ + 2 H2O <=> L-erythro-4-Hydroxyglutamate + NADH + H+ (R04444, EC 1.2.1.88). Catalysed by 1-pyrroline-5-carboxylate dehydrogenase: FOXG_00249, FOXG_05871, FOXG_12149.
* L-erythro-4-Hydroxyglutamate <=> L-1-Pyrroline-3-hydroxy-5-carboxylate. L-1-Pyrroline-3-hydroxy-5-carboxylate + NADP+ + 2 H2O <=> L-erythro-4-Hydroxyglutamate + NADPH + H+ (R04445, EC 1.2.1.88). Catalysed by 1-pyrroline-5-carboxylate dehydrogenase: FOXG_00249, FOXG_05871, FOXG_12149.
* L-erythro-4-Hydroxyglutamate <=> L-4-Hydroxyglutamate semialdehyde. L-erythro-4-Hydroxyglutamate + NADH + H+ <=> L-4-Hydroxyglutamate semialdehyde + NAD+ + H2O (R05051, EC 1.2.1.88). Catalysed by 1-pyrroline-5-carboxylate dehydrogenase: FOXG_00249, FOXG_05871, FOXG_12149.
* L-Serine + Glyoxylate <=> Glycine + Hydroxypyruvate. L-Serine + Pyruvate <=> Hydroxypyruvate + L-Alanine (R00585, EC 2.6.1.51). Catalysed by alanine-glyoxylate transaminase / serine-glyoxylate transaminase / serine-pyruvate transaminase: FOXG_12829.
* Pyridoxine <=> Pyridoxine phosphate. ATP + Pyridoxine <=> ADP + Pyridoxine phosphate (R01909, EC 2.7.1.35). Catalysed by pyridoxine kinase: FOXG_00336.
* Glycine <=> L-Threonine. L-Threonine <=> Glycine + Acetaldehyde (R00751, EC 4.1.2.48). Catalysed by threonine aldolase: FOXG_06405, FOXG_09263, FOXG_09935, FOXG_09950, FOXG_11707.
* alpha-Aminopropiononitrile <=> Alanine. alpha-Aminopropiononitrile + 2 H2O <=> Alanine + Ammonia (R03542, EC 3.5.5.1). Catalysed by nitrilase: FOXG_02875, FOXG_02940, FOXG_03931, FOXG_07386, FOXG_09018, FOXG_11025, FOXG_13434, FOXG_14488.
* gamma-Amino-gamma-cyanobutanoate <=> Glutamate. gamma-Amino-gamma-cyanobutanoate + 2 H2O <=> Glutamate + Ammonia (R01887, EC 3.5.5.1). Catalysed by nitrilase: FOXG_02875, FOXG_02940, FOXG_03931, FOXG_07386, FOXG_09018, FOXG_11025, FOXG_13434, FOXG_14488.
* Pyruvate <=> (S)-Lactate. (S)-Lactate + 2 Ferricytochrome c <=> Pyruvate + 2 Ferrocytochrome c + 2 H+ (R00196, EC 1.1.2.3). Catalysed by L-lactate dehydrogenase (cytochrome): FOXG_00365, FOXG_02598, FOXG_02620, FOXG_02792, FOXG_04588, FOXG_06399, FOXG_07634, FOXG_09163, FOXG_09716.
* (S)-Lactate <=> Acetate. (S)-Lactate + Oxygen <=> Acetate + CO2 + H2O (R00319, EC 1.13.12.4). Catalysed by lactate 2-monooxygenase: FOXG_11687, FOXG_16560.
* Acetate <=> Acetyl-CoA. Acetyl-CoA + H2O <=> CoA + Acetate (R00227, EC 3.1.2.1). Catalysed by acetyl-CoA hydrolase: FOXG_02924.
* Acetate <=> Acetyl adenylate. ATP + Acetate <=> Diphosphate + Acetyl adenylate (R00316, EC 6.2.1.1). Catalysed by acetyl-CoA synthetase: FOXG_00734, FOXG_10884.
* Acetyl adenylate <=> Acetyl-CoA. Acetyl adenylate + CoA <=> AMP + Acetyl-CoA (R00236, EC 6.2.1.1). Catalysed by acetyl-CoA synthetase: FOXG_00734, FOXG_10884.
* Acetaldehyde <=> Acetate. Acetaldehyde + NAD+ + H2O <=> Acetate + NADH + H+ (R00710, EC 1.2.1.3). Catalysed by aldehyde dehydrogenase (NAD+): FOXG_00928, FOXG_01338, FOXG_03898, FOXG_04303, FOXG_07417, FOXG_07463, FOXG_08998, FOXG_10011, FOXG_10755, FOXG_11443, FOXG_16962, FOXG_16973, FOXG_17238.
* (R)-Lactate <=> Methylglyoxal. (R)-Lactate <=> Methylglyoxal + H2O (R09796, EC 4.2.1.130). Catalysed by D-lactate dehydratase: FOXG_09865.
* Pyruvate <=> (R)-Lactate. (R)-Lactate + 2 Ferricytochrome c <=> Pyruvate + 2 Ferrocytochrome c + 2 H+ (R00197, EC 1.1.2.4). Catalysed by D-lactate dehydrogenase (cytochrome): FOXG_01032, FOXG_02524, FOXG_03082, FOXG_13057, FOXG_16713, FOXG_20237, FOXG_22588.
* Acetyl phosphate <=> Acetate. Acetyl phosphate + H2O <=> Acetate + Orthophosphate (R00317, EC 3.6.1.7). Catalysed by acylphosphatase: FOXG_17906.
* Pyruvate <=> Acetyl-CoA. Pyruvate + CoA + NAD+ <=> Acetyl-CoA + CO2 + NADH + H+ (R00209, EC 1.2.1.104). Catalysed by pyruvate dehydrogenase E1 component subunit alpha: FOXG_09447; pyruvate dehydrogenase E1 component subunit beta: FOXG_15628; dihydrolipoyl dehydrogenase: FOXG_08155; pyruvate dehydrogenase E2 component (dihydrolipoyllysine-residue acetyltransferase): FOXG_11462.
* Pyruvate <=> (S)-Lactate. (S)-Lactate + NAD+ <=> Pyruvate + NADH + H+ (R00703, EC 1.1.1.27). Catalysed by L-lactate dehydrogenase: FOXG_06502, FOXG_06558, FOXG_06704, FOXG_06760, FOXG_06830, FOXG_06958, FOXG_07173, FOXG_07268, FOXG_07322, FOXG_14637, FOXG_16181, FOXG_16199, FOXG_16348, FOXG_19431, FOXG_19436, FOXG_22336, FOXG_22343, FOXG_22379, FOXG_22383, FOXG_22806.
* Pyruvate <=> (R)-Lactate. (R)-Lactate + NAD+ <=> Pyruvate + NADH + H+ (R00704, EC 1.1.1.28). Catalysed by D-lactate dehydrogenase: FOXG_08372.
* Pyruvate <=> L-Cysteine. L-Cysteine + H2O <=> Hydrogen sulfide + Pyruvate + Ammonia (R00782, EC 4.4.1.1, 4.4.1.13). Catalysed by cystathionine gamma-lyase: FOXG_00214; cysteine-S-conjugate beta-lyase: FOXG_04200.
* L-Cystine <=> Thiocysteine. L-Cystine + H2O <=> Pyruvate + Ammonia + Thiocysteine (R02408, EC 4.4.1.1, 4.4.1.13). Catalysed by cystathionine gamma-lyase: FOXG_00214; cysteine-S-conjugate beta-lyase: FOXG_04200.

This pathway is Metabolic pathways - Fusarium oxysporum.
KEGG pathway fox01100
